Metabolic pathways - Enterobacter dykesii (part 2 of 9)
KEGG pathway edy01100
Organism: Enterobacter dykesii (Prokaryotes > Bacteria > Enterobacteria > Enterobacter)
The steps and any description are KEGG's general ones. This genome's genes are matched to them by orthology.

Pentose phosphate pathway (Pentose phosphate cycle) (module M00004, complete in this genome)
(7) Sedoheptulose 7-phosphate + D-Glyceraldehyde 3-phosphate <=> D-Erythrose 4-phosphate + D-Fructose 6-phosphate (R08575, EC 2.2.1.2). Catalysed by transaldolase: tal (F0320_02995), tal (F0320_15665).
(8) D-Erythrose 4-phosphate + D-Xylulose 5-phosphate <=> D-Fructose 6-phosphate + D-Glyceraldehyde 3-phosphate. D-Fructose 6-phosphate + D-Glyceraldehyde 3-phosphate <=> D-Erythrose 4-phosphate + D-Xylulose 5-phosphate (R01067, EC 2.2.1.1). Catalysed by transketolase: F0320_15080, F0320_15085, tkt.
(9) D-Fructose 6-phosphate <=> alpha-D-Glucose 6-phosphate. alpha-D-Glucose 6-phosphate <=> D-Fructose 6-phosphate (R13199, EC 5.3.1.9). Catalysed by glucose-6-phosphate isomerase: pgi (F0320_01130).
(10) alpha-D-Glucose 6-phosphate <=> beta-D-Glucose 6-phosphate (R02739, EC 5.1.3.15, 5.3.1.9). Catalysed by glucose-6-phosphate 1-epimerase: F0320_08435; glucose-6-phosphate isomerase: pgi.

Valine/isoleucine biosynthesis, pyruvate => valine / 2-oxobutanoate => isoleucine (module M00019, complete in this genome)
(1) Pyruvate <=> (S)-2-Acetolactate. (S)-2-Acetolactate + CO2 <=> 2 Pyruvate (R00226, EC 2.2.1.6). Catalysed by acetolactate synthase I/II/III large subunit: ilvB (F0320_00135), ilvI (F0320_03235), alsS (F0320_05250), ilvG (F0320_20960); acetolactate synthase I/III small subunit: ilvN (F0320_00140), ilvN (F0320_03240); acetolactate synthase II small subunit: ilvM (F0320_20955).
(2) (S)-2-Acetolactate <=> 3-Hydroxy-3-methyl-2-oxobutanoic acid (R05071, EC 1.1.1.86). Catalysed by ketol-acid reductoisomerase: ilvC (F0320_20930).
(3) 3-Hydroxy-3-methyl-2-oxobutanoic acid => (R)-2,3-Dihydroxy-3-methylbutanoate. (R)-2,3-Dihydroxy-3-methylbutanoate + NADP+ <=> 3-Hydroxy-3-methyl-2-oxobutanoic acid + NADPH + H+ (R04440, EC 1.1.1.86). Catalysed by ketol-acid reductoisomerase: ilvC.
- Alternative to steps 2-3: (S)-2-Acetolactate => (R)-2,3-Dihydroxy-3-methylbutanoate. (R)-2,3-Dihydroxy-3-methylbutanoate + NADP+ <=> (S)-2-Acetolactate + NADPH + H+ (R04439, EC 1.1.1.86). Catalysed by ketol-acid reductoisomerase: ilvC.
(4) (R)-2,3-Dihydroxy-3-methylbutanoate <=> 3-Methyl-2-oxobutanoic acid. (R)-2,3-Dihydroxy-3-methylbutanoate <=> 3-Methyl-2-oxobutanoic acid + H2O (R04441, EC 4.2.1.9). Catalysed by dihydroxy-acid dehydratase: ilvD (F0320_20945).
(5) 3-Methyl-2-oxobutanoic acid <=> L-Valine. L-Valine + 2-Oxoglutarate <=> 3-Methyl-2-oxobutanoic acid + L-Glutamate (R01214, EC 2.6.1.42). Catalysed by branched-chain amino acid aminotransferase: ilvE (F0320_20950).
(6) New starting compound: 2-Oxobutanoate <=> (S)-2-Aceto-2-hydroxybutanoate. Pyruvate + 2-Oxobutanoate <=> (S)-2-Aceto-2-hydroxybutanoate + CO2 (R08648, EC 2.2.1.6). Catalysed by acetolactate synthase I/II/III large subunit: ilvB, ilvI, alsS, ilvG; acetolactate synthase I/III small subunit: ilvN; acetolactate synthase II small subunit: ilvM.
(7) (S)-2-Aceto-2-hydroxybutanoate <=> (R)-3-Hydroxy-3-methyl-2-oxopentanoate (R05069, EC 1.1.1.86). Catalysed by ketol-acid reductoisomerase: ilvC.
(8) (R)-3-Hydroxy-3-methyl-2-oxopentanoate => (R)-2,3-Dihydroxy-3-methylpentanoate. (R)-2,3-Dihydroxy-3-methylpentanoate + NADP+ <=> (R)-3-Hydroxy-3-methyl-2-oxopentanoate + NADPH + H+ (R05068, EC 1.1.1.86). Catalysed by ketol-acid reductoisomerase: ilvC.
(9) (R)-2,3-Dihydroxy-3-methylpentanoate <=> (S)-3-Methyl-2-oxopentanoic acid. (R)-2,3-Dihydroxy-3-methylpentanoate <=> (S)-3-Methyl-2-oxopentanoic acid + H2O (R05070, EC 4.2.1.9). Catalysed by dihydroxy-acid dehydratase: ilvD.
(10) (S)-3-Methyl-2-oxopentanoic acid <=> L-Isoleucine. L-Isoleucine + 2-Oxoglutarate <=> (S)-3-Methyl-2-oxopentanoic acid + L-Glutamate (R02199, EC 2.6.1.42). Catalysed by branched-chain amino acid aminotransferase: ilvE.

Methionine salvage pathway (module M00034, complete in this genome)
(1) L-Methionine <=> S-Adenosyl-L-methionine. Orthophosphate + Diphosphate + S-Adenosyl-L-methionine <=> ATP + L-Methionine + H2O (R00177, EC 2.5.1.6). Catalysed by S-adenosylmethionine synthetase: metK (F0320_17855).
(2) S-Adenosyl-L-methionine <=> S-Adenosylmethioninamine. S-Adenosyl-L-methionine + H+ <=> S-Adenosylmethioninamine + CO2 (R00178, EC 4.1.1.50). Catalysed by S-adenosylmethionine decarboxylase: speD (F0320_03455).
(3) S-Adenosylmethioninamine <=> 5'-Methylthioadenosine. S-Adenosylmethioninamine + Putrescine <=> 5'-Methylthioadenosine + Spermidine (R01920, EC 2.5.1.16). Catalysed by spermidine synthase: speE (F0320_03460).
(4) 5'-Methylthioadenosine <=> 5-Methylthio-D-ribose. 5'-Methylthioadenosine + H2O <=> Adenine + 5-Methylthio-D-ribose (R01401, EC 3.2.2.9). Catalysed by adenosylhomocysteine nucleosidase: mtnN (F0320_03610).
(5) 5-Methylthio-D-ribose <=> S-Methyl-5-thio-D-ribose 1-phosphate. ATP + 5-Methylthio-D-ribose <=> ADP + S-Methyl-5-thio-D-ribose 1-phosphate (R04143, EC 2.7.1.100). Catalysed by 5-methylthioribose kinase: mtnK (F0320_05435).
- Alternative to steps 4-5: 5'-Methylthioadenosine <=> S-Methyl-5-thio-D-ribose 1-phosphate. 5'-Methylthioadenosine + Orthophosphate <=> Adenine + S-Methyl-5-thio-D-ribose 1-phosphate (R01402, EC 2.4.2.28). Catalysed by purine-nucleoside/S-methyl-5'-thioadenosine phosphorylase / adenosine deaminase: yfiH (F0320_16340).
(6) S-Methyl-5-thio-D-ribose 1-phosphate <=> S-Methyl-5-thio-D-ribulose 1-phosphate (R04420, EC 5.3.1.23). Catalysed by methylthioribose-1-phosphate isomerase: mtnA (F0320_05440).
(7) S-Methyl-5-thio-D-ribulose 1-phosphate <=> 2,3-Diketo-5-methylthiopentyl-1-phosphate. S-Methyl-5-thio-D-ribulose 1-phosphate <=> 2,3-Diketo-5-methylthiopentyl-1-phosphate + H2O (R07392, EC 4.2.1.109). Catalysed by methylthioribulose-1-phosphate dehydratase: F0320_05460.
(8) 2,3-Diketo-5-methylthiopentyl-1-phosphate <=> 2-Hydroxy-3-keto-5-methylthiopentenyl-1-phosphate. Reaction R07393. No gene is listed for this step.
(9) 2-Hydroxy-3-keto-5-methylthiopentenyl-1-phosphate <=> 1,2-Dihydroxy-5-(methylthio)pent-1-en-3-one. Reaction R07394. No gene is listed for this step.
- Alternative to steps 8-9: 2,3-Diketo-5-methylthiopentyl-1-phosphate <=> 1,2-Dihydroxy-5-(methylthio)pent-1-en-3-one. 2,3-Diketo-5-methylthiopentyl-1-phosphate + H2O <=> 1,2-Dihydroxy-5-(methylthio)pent-1-en-3-one + Orthophosphate (R07395, EC 3.1.3.77). Catalysed by enolase-phosphatase E1: mtnC (F0320_05455).
(10) 1,2-Dihydroxy-5-(methylthio)pent-1-en-3-one <=> 4-Methylthio-2-oxobutanoic acid. 1,2-Dihydroxy-5-(methylthio)pent-1-en-3-one + Oxygen <=> 4-Methylthio-2-oxobutanoic acid + Formate (R07364, EC 1.13.11.54). Catalysed by 1,2-dihydroxy-3-keto-5-methylthiopentene dioxygenase: F0320_05450.
(11) 4-Methylthio-2-oxobutanoic acid <=> L-Methionine. 4-Methylthio-2-oxobutanoic acid + L-Glutamate <=> L-Methionine + 2-Oxoglutarate (R07396, EC 2.6.1.57). Catalysed by aromatic-amino-acid transaminase: tyrB (F0320_01425).

Heme biosynthesis, plants and bacteria, glutamate => heme (module M00121, complete in this genome)
(1) L-Glutamate <=> L-Glutamyl-tRNA(Glu). tRNA(Glu) + L-Glutamate + ATP <=> L-Glutamyl-tRNA(Glu) + Diphosphate + AMP (R05578, EC 6.1.1.17). Catalysed by glutamyl-tRNA synthetase: gltX (F0320_15520).
(2) L-Glutamyl-tRNA(Glu) <=> (S)-4-Amino-5-oxopentanoate. L-Glutamyl-tRNA(Glu) + NADPH + H+ <=> (S)-4-Amino-5-oxopentanoate + tRNA(Glu) + NADP+ (R04109, EC 1.2.1.70). Catalysed by glutamyl-tRNA reductase: hemA (F0320_12445).
(3) (S)-4-Amino-5-oxopentanoate <=> 5-Aminolevulinate. 5-Aminolevulinate <=> (S)-4-Amino-5-oxopentanoate (R02272, EC 5.4.3.8). Catalysed by glutamate-1-semialdehyde 2,1-aminomutase: hemL (F0320_03585).
(4) 5-Aminolevulinate <=> Porphobilinogen. 2 5-Aminolevulinate <=> Porphobilinogen + 2 H2O (R00036, EC 4.2.1.24). Catalysed by porphobilinogen synthase: hemB (F0320_04245).
(5) Porphobilinogen <=> Hydroxymethylbilane. 4 Porphobilinogen + H2O <=> Hydroxymethylbilane + 4 Ammonia (R00084, EC 2.5.1.61). Catalysed by hydroxymethylbilane synthase: hemC (F0320_20795).
(6) Hydroxymethylbilane <=> Uroporphyrinogen III. Hydroxymethylbilane <=> Uroporphyrinogen III + H2O (R03165, EC 4.2.1.75). Catalysed by uroporphyrinogen-III synthase: hemD (F0320_20800).
(7) Uroporphyrinogen III <=> Coproporphyrinogen III. Uroporphyrinogen III <=> Coproporphyrinogen III + 4 CO2 (R03197, EC 4.1.1.37). Catalysed by uroporphyrinogen decarboxylase: hemE (F0320_01010).
(8) Coproporphyrinogen III <=> Protoporphyrinogen IX. Coproporphyrinogen III + Oxygen <=> Protoporphyrinogen IX + 2 CO2 + 2 H2O (R03220, EC 1.3.3.3). Catalysed by coproporphyrinogen III oxidase: hemF (F0320_15655). Alternatively: Coproporphyrinogen III + 2 S-Adenosyl-L-methionine <=> Protoporphyrinogen IX + 2 CO2 + 2 L-Methionine + 2 5'-Deoxyadenosine (R06895, EC 1.3.98.3). Catalysed by oxygen-independent coproporphyrinogen III oxidase: hemN (F0320_21470).
(9) Protoporphyrinogen IX <=> Protoporphyrin. Protoporphyrinogen IX + 3 Quinone <=> Protoporphyrin + 3 Hydroquinone (R09489, EC 1.3.5.3). Catalysed by menaquinone-dependent protoporphyrinogen oxidase: hemG (F0320_20595).
(10) Protoporphyrin <=> Heme. Protoporphyrin + Fe2+ <=> Heme + 2 H+ (R00310, EC 4.98.1.1). Catalysed by protoporphyrin/coproporphyrin ferrochelatase: hemH (F0320_04840).

Histidine biosynthesis, PRPP => histidine (module M00026, complete in this genome)
(1) 5-Phospho-alpha-D-ribose 1-diphosphate <=> 1-(5-Phospho-D-ribosyl)-ATP. 1-(5-Phospho-D-ribosyl)-ATP + Diphosphate <=> ATP + 5-Phospho-alpha-D-ribose 1-diphosphate (R01071, EC 2.4.2.17). Catalysed by ATP phosphoribosyltransferase: hisG (F0320_13995).
(2) 1-(5-Phospho-D-ribosyl)-ATP <=> Phosphoribosyl-AMP. 1-(5-Phospho-D-ribosyl)-ATP + H2O <=> Phosphoribosyl-AMP + Diphosphate (R04035, EC 3.6.1.31). Catalysed by phosphoribosyl-AMP cyclohydrolase / phosphoribosyl-ATP pyrophosphohydrolase: hisIE (F0320_14030).
(3) Phosphoribosyl-AMP <=> 5-(5-Phospho-D-ribosylaminoformimino)-1-(5-phosphoribosyl)-imidazole-4-carboxamide. Phosphoribosyl-AMP + H2O <=> 5-(5-Phospho-D-ribosylaminoformimino)-1-(5-phosphoribosyl)-imidazole-4-carboxamide (R04037, EC 3.5.4.19). Catalysed by phosphoribosyl-AMP cyclohydrolase / phosphoribosyl-ATP pyrophosphohydrolase: hisIE.
(4) 5-(5-Phospho-D-ribosylaminoformimino)-1-(5-phosphoribosyl)-imidazole-4-carboxamide <=> N-(5'-Phospho-D-1'-ribulosylformimino)-5-amino-1-(5''-phospho-D-ribosyl)-4-imidazolecarboxamide (R04640, EC 5.3.1.16). Catalysed by phosphoribosylformimino-5-aminoimidazole carboxamide ribotide isomerase: hisA (F0320_14020).
(5) N-(5'-Phospho-D-1'-ribulosylformimino)-5-amino-1-(5''-phospho-D-ribosyl)-4-imidazolecarboxamide <=> D-erythro-1-(Imidazol-4-yl)glycerol 3-phosphate. N-(5'-Phospho-D-1'-ribulosylformimino)-5-amino-1-(5''-phospho-D-ribosyl)-4-imidazolecarboxamide + L-Glutamine <=> D-erythro-1-(Imidazol-4-yl)glycerol 3-phosphate + 1-(5'-Phosphoribosyl)-5-amino-4-imidazolecarboxamide + L-Glutamate (R04558, EC 4.3.2.10). Catalysed by imidazole glycerol-phosphate synthase subunit HisF: hisF (F0320_14025); imidazole glycerol-phosphate synthase subunit HisH: hisH (F0320_14015).
(6) D-erythro-1-(Imidazol-4-yl)glycerol 3-phosphate <=> 3-(Imidazol-4-yl)-2-oxopropyl phosphate. D-erythro-1-(Imidazol-4-yl)glycerol 3-phosphate <=> 3-(Imidazol-4-yl)-2-oxopropyl phosphate + H2O (R03457, EC 4.2.1.19). Catalysed by imidazoleglycerol-phosphate dehydratase / histidinol-phosphatase: hisB (F0320_14010).
(7) 3-(Imidazol-4-yl)-2-oxopropyl phosphate <=> L-Histidinol phosphate. L-Histidinol phosphate + 2-Oxoglutarate <=> 3-(Imidazol-4-yl)-2-oxopropyl phosphate + L-Glutamate (R03243, EC 2.6.1.9). Catalysed by histidinol-phosphate aminotransferase: hisC (F0320_14005).
(8) L-Histidinol phosphate <=> L-Histidinol. L-Histidinol phosphate + H2O <=> L-Histidinol + Orthophosphate (R03013, EC 3.1.3.15). Catalysed by imidazoleglycerol-phosphate dehydratase / histidinol-phosphatase: hisB.
(9) L-Histidinol <=> L-Histidinal. L-Histidinol + NAD+ <=> L-Histidinal + NADH + H+ (R03012, EC 1.1.1.23). Catalysed by histidinol dehydrogenase: hisD (F0320_14000).
(10) L-Histidinal <=> L-Histidine. L-Histidinal + H2O + NAD+ <=> L-Histidine + NADH + H+ (R01163, EC 1.1.1.23). Catalysed by histidinol dehydrogenase: hisD.

KDO2-lipid A biosynthesis, Raetz pathway, LpxL-LpxM type (module M00060, complete in this genome)
(1) UDP-N-acetyl-alpha-D-glucosamine <=> UDP-3-O-(3-hydroxytetradecanoyl)-N-acetylglucosamine. (3R)-3-Hydroxytetradecanoyl-[acyl-carrier protein] + UDP-N-acetyl-alpha-D-glucosamine <=> Acyl-carrier protein + UDP-3-O-(3-hydroxytetradecanoyl)-N-acetylglucosamine (R04567, EC 2.3.1.129). Catalysed by UDP-N-acetylglucosamine acyltransferase: lpxA (F0320_03710).
(2) UDP-3-O-(3-hydroxytetradecanoyl)-N-acetylglucosamine <=> UDP-3-O-(3-hydroxytetradecanoyl)-D-glucosamine. UDP-3-O-(3-hydroxytetradecanoyl)-N-acetylglucosamine + H2O <=> UDP-3-O-(3-hydroxytetradecanoyl)-D-glucosamine + Acetate (R04587, EC 3.5.1.108). Catalysed by UDP-3-O-[3-hydroxymyristoyl] N-acetylglucosamine deacetylase: lpxC (F0320_03325).
(3) UDP-3-O-(3-hydroxytetradecanoyl)-D-glucosamine <=> UDP-2,3-bis(3-hydroxytetradecanoyl)glucosamine. UDP-3-O-(3-hydroxytetradecanoyl)-D-glucosamine + (3R)-3-Hydroxytetradecanoyl-[acyl-carrier protein] <=> UDP-2,3-bis(3-hydroxytetradecanoyl)glucosamine + Acyl-carrier protein (R04550, EC 2.3.1.191). Catalysed by UDP-3-O-[3-hydroxymyristoyl] glucosamine N-acyltransferase: lpxD (F0320_03700).
(4) UDP-2,3-bis(3-hydroxytetradecanoyl)glucosamine <=> Lipid X. UDP-2,3-bis(3-hydroxytetradecanoyl)glucosamine + H2O <=> UMP + Lipid X (R04549, EC 3.6.1.54). Catalysed by UDP-2,3-diacylglucosamine hydrolase: lpxH (F0320_04960).
(5) UDP-2,3-bis(3-hydroxytetradecanoyl)glucosamine + Lipid X <=> Lipid A disaccharide. UDP-2,3-bis(3-hydroxytetradecanoyl)glucosamine + Lipid X <=> UDP + Lipid A disaccharide (R04606, EC 2.4.1.182). Catalysed by lipid-A-disaccharide synthase: lpxB (F0320_03715).
(6) Lipid A disaccharide <=> 2,3,2'3'-Tetrakis(3-hydroxytetradecanoyl)-D-glucosaminyl-1,6-beta-D-glucosamine 1,4'-bisphosphate. ATP + Lipid A disaccharide <=> ADP + 2,3,2'3'-Tetrakis(3-hydroxytetradecanoyl)-D-glucosaminyl-1,6-beta-D-glucosamine 1,4'-bisphosphate (R04657, EC 2.7.1.130). Catalysed by tetraacyldisaccharide 4'-kinase: lpxK (F0320_07015).
(7) 2,3,2'3'-Tetrakis(3-hydroxytetradecanoyl)-D-glucosaminyl-1,6-beta-D-glucosamine 1,4'-bisphosphate <=> 3-Deoxy-D-manno-octulosonyl-lipid IV(A). 2,3,2'3'-Tetrakis(3-hydroxytetradecanoyl)-D-glucosaminyl-1,6-beta-D-glucosamine 1,4'-bisphosphate + CMP-3-deoxy-D-manno-octulosonate <=> 3-Deoxy-D-manno-octulosonyl-lipid IV(A) + CMP (R04658, EC 2.4.99.12). Catalysed by 3-deoxy-D-manno-octulosonic-acid transferase: waaA (F0320_00470).
(8) 3-Deoxy-D-manno-octulosonyl-lipid IV(A) <=> KDO2-lipid IVA. 3-Deoxy-D-manno-octulosonyl-lipid IV(A) + CMP-3-deoxy-D-manno-octulosonate <=> KDO2-lipid IVA + CMP (R05074, EC 2.4.99.13). Catalysed by 3-deoxy-D-manno-octulosonic-acid transferase: waaA.
(9) KDO2-lipid IVA <=> Lauroyl-KDO2-lipid IV(A). Dodecanoyl-[acyl-carrier protein] + KDO2-lipid IVA <=> Lauroyl-KDO2-lipid IV(A) + Acyl-carrier protein (R05146, EC 2.3.1.241). Catalysed by Kdo2-lipid IVA lauroyltransferase/acyltransferase: F0320_07725, F0320_11385.
(10) Lauroyl-KDO2-lipid IV(A) <=> KDO2-lipid A. Tetradecanoyl-[acp] + Lauroyl-KDO2-lipid IV(A) <=> KDO2-lipid A + Acyl-carrier protein (R05075, EC 2.3.1.243). Catalysed by lauroyl-Kdo2-lipid IVA myristoyltransferase: lpxM (F0320_13115).

Glycolysis (Embden-Meyerhof pathway), glucose => pyruvate (module M00001, complete in this genome)
(1) alpha-D-Glucose <=> alpha-D-Glucose 6-phosphate. ATP + alpha-D-Glucose <=> ADP + alpha-D-Glucose 6-phosphate (R01786, EC 2.7.1.2). Catalysed by glucokinase: glk (F0320_15460).
(2) alpha-D-Glucose 6-phosphate <=> D-Fructose 6-phosphate. Reaction R13199 (pgi), as in step 9 of module M00004.
(3) D-Fructose 6-phosphate <=> D-Fructose 1,6-bisphosphate. ATP + D-Fructose 6-phosphate <=> ADP + D-Fructose 1,6-bisphosphate (R00756, EC 2.7.1.11). Catalysed by 6-phosphofructokinase 1: pfkA (F0320_21255); 6-phosphofructokinase 2: pfkB (F0320_08625).
(4) D-Fructose 1,6-bisphosphate <=> Glycerone phosphate + D-Glyceraldehyde 3-phosphate (R01068, EC 4.1.2.13). Catalysed by fructose-bisphosphate aldolase, class II: F0320_01555, fbaA (F0320_17810); fructose-bisphosphate aldolase, class I: fbaB (F0320_14315).
(5) Glycerone phosphate <=> D-Glyceraldehyde 3-phosphate. D-Glyceraldehyde 3-phosphate <=> Glycerone phosphate (R01015, EC 5.3.1.1). Catalysed by triosephosphate isomerase (TIM): tpiA (F0320_21235).
(6) D-Glyceraldehyde 3-phosphate <=> 3-Phospho-D-glyceroyl phosphate. D-Glyceraldehyde 3-phosphate + Orthophosphate + NAD+ <=> 3-Phospho-D-glyceroyl phosphate + NADH + H+ (R01061, EC 1.2.1.12). Catalysed by glyceraldehyde 3-phosphate dehydrogenase (phosphorylating): gapA (F0320_08440), gap (F0320_10340), gap (F0320_12745).
(7) 3-Phospho-D-glyceroyl phosphate <=> 3-Phospho-D-glycerate. ATP + 3-Phospho-D-glycerate <=> ADP + 3-Phospho-D-glyceroyl phosphate (R01512, EC 2.7.2.3). Catalysed by phosphoglycerate kinase: pgk (F0320_17815).
(8) 3-Phospho-D-glycerate <=> 2-Phospho-D-glycerate. 2-Phospho-D-glycerate <=> 3-Phospho-D-glycerate (R01518, EC 5.4.2.11, 5.4.2.12). Catalysed by 2,3-bisphosphoglycerate-dependent phosphoglycerate mutase: gpmA (F0320_06025); 2,3-bisphosphoglycerate-independent phosphoglycerate mutase: gpmM (F0320_00565); 2,3-bisphosphoglycerate-dependent phosphoglycerate mutase: gpmB (F0320_02930).
(9) 2-Phospho-D-glycerate <=> Phosphoenolpyruvate. 2-Phospho-D-glycerate <=> Phosphoenolpyruvate + H2O (R00658, EC 4.2.1.11). Catalysed by enolase 1/2/3: eno (F0320_17285).
(10) Phosphoenolpyruvate <=> Pyruvate. ATP + Pyruvate <=> ADP + Phosphoenolpyruvate (R00200, EC 2.7.1.40). Catalysed by pyruvate kinase: pykF (F0320_08895), pyk (F0320_13110).

Lysine biosynthesis, succinyl-DAP pathway, aspartate => lysine (module M00016, complete in this genome)
(1) L-Aspartate <=> 4-Phospho-L-aspartate. ATP + L-Aspartate <=> ADP + 4-Phospho-L-aspartate (R00480, EC 2.7.2.4). Catalysed by aspartate kinase: lysC (F0320_01125); bifunctional aspartokinase / homoserine dehydrogenase 1: thrA (F0320_02965); bifunctional aspartokinase / homoserine dehydrogenase 2: F0320_21140.
(2) 4-Phospho-L-aspartate <=> L-Aspartate 4-semialdehyde. L-Aspartate 4-semialdehyde + Orthophosphate + NADP+ <=> 4-Phospho-L-aspartate + NADPH + H+ (R02291, EC 1.2.1.11). Catalysed by aspartate-semialdehyde dehydrogenase: asd (F0320_20155).
(3) L-Aspartate 4-semialdehyde <=> (2S,4S)-4-Hydroxy-2,3,4,5-tetrahydrodipicolinate. L-Aspartate 4-semialdehyde + Pyruvate <=> (2S,4S)-4-Hydroxy-2,3,4,5-tetrahydrodipicolinate + H2O (R10147, EC 4.3.3.7). Catalysed by 4-hydroxy-tetrahydrodipicolinate synthase: dapA (F0320_15745), F0320_18635.
(4) (2S,4S)-4-Hydroxy-2,3,4,5-tetrahydrodipicolinate <=> 2,3,4,5-Tetrahydrodipicolinate. 2,3,4,5-Tetrahydrodipicolinate + NAD+ + H2O <=> (2S,4S)-4-Hydroxy-2,3,4,5-tetrahydrodipicolinate + NADH + H+ (R04198, EC 1.17.1.8). Catalysed by 4-hydroxy-tetrahydrodipicolinate reductase: dapB (F0320_03070). Alternatively: 2,3,4,5-Tetrahydrodipicolinate + NADP+ + H2O <=> (2S,4S)-4-Hydroxy-2,3,4,5-tetrahydrodipicolinate + NADPH + H+ (R04199, EC 1.17.1.8). Catalysed by 4-hydroxy-tetrahydrodipicolinate reductase: dapB.
(5) 2,3,4,5-Tetrahydrodipicolinate <=> N-Succinyl-2-L-amino-6-oxoheptanedioate. Succinyl-CoA + 2,3,4,5-Tetrahydrodipicolinate + H2O <=> CoA + N-Succinyl-2-L-amino-6-oxoheptanedioate (R04365, EC 2.3.1.117). Catalysed by 2,3,4,5-tetrahydropyridine-2,6-dicarboxylate N-succinyltransferase: dapD (F0320_03635).
(6) N-Succinyl-2-L-amino-6-oxoheptanedioate <=> N-Succinyl-LL-2,6-diaminoheptanedioate. N-Succinyl-LL-2,6-diaminoheptanedioate + 2-Oxoglutarate <=> N-Succinyl-2-L-amino-6-oxoheptanedioate + L-Glutamate (R04475, EC 2.6.1.17). Catalysed by acetylornithine/N-succinyldiaminopimelate aminotransferase: F0320_19890.
(7) N-Succinyl-LL-2,6-diaminoheptanedioate <=> LL-2,6-Diaminoheptanedioate. N-Succinyl-LL-2,6-diaminoheptanedioate + H2O <=> Succinate + LL-2,6-Diaminoheptanedioate (R02734, EC 3.5.1.18). Catalysed by succinyl-diaminopimelate desuccinylase: dapE (F0320_15710).
(8) LL-2,6-Diaminoheptanedioate <=> meso-2,6-Diaminoheptanedioate (R02735, EC 5.1.1.7). Catalysed by diaminopimelate epimerase: dapF (F0320_20775).
(9) meso-2,6-Diaminoheptanedioate <=> L-Lysine. meso-2,6-Diaminoheptanedioate <=> L-Lysine + CO2 (R00451, EC 4.1.1.20). Catalysed by diaminopimelate decarboxylase: lysA (F0320_17545).

Methionine biosynthesis, aspartate => homoserine => methionine (module M00017, complete in this genome)
(1) L-Aspartate <=> 4-Phospho-L-aspartate. Reaction R00480 (lysC, thrA, F0320_21140), as in step 1 of module M00016.
(2) 4-Phospho-L-aspartate <=> L-Aspartate 4-semialdehyde. Reaction R02291 (asd), as in step 2 of module M00016.
(3) L-Aspartate 4-semialdehyde <=> L-Homoserine. L-Homoserine + NAD+ <=> L-Aspartate 4-semialdehyde + NADH + H+ (R01773, EC 1.1.1.3). Catalysed by bifunctional aspartokinase / homoserine dehydrogenase 1: thrA; bifunctional aspartokinase / homoserine dehydrogenase 2: F0320_21140. Alternatively: L-Homoserine + NADP+ <=> L-Aspartate 4-semialdehyde + NADPH + H+ (R01775, EC 1.1.1.3). Catalysed by bifunctional aspartokinase / homoserine dehydrogenase 1: thrA; bifunctional aspartokinase / homoserine dehydrogenase 2: F0320_21140.
(4) L-Homoserine <=> O-Succinyl-L-homoserine. Succinyl-CoA + L-Homoserine <=> CoA + O-Succinyl-L-homoserine (R01777, EC 2.3.1.46). Catalysed by homoserine O-succinyltransferase/O-acetyltransferase: metA (F0320_01065).
(5) O-Succinyl-L-homoserine <=> L-Cystathionine. O-Succinyl-L-homoserine + L-Cysteine <=> L-Cystathionine + Succinate (R03260, EC 2.5.1.48). Catalysed by cystathionine gamma-synthase: metB (F0320_21145).
(6) From the product of step 3: L-Homoserine <=> O-Phospho-L-homoserine. ATP + L-Homoserine <=> ADP + O-Phospho-L-homoserine (R01771, EC 2.7.1.39). Catalysed by homoserine kinase: thrB (F0320_02970).
(7) O-Phospho-L-homoserine <=> L-Cystathionine. Reaction R13363. No gene is listed for this step.
(8) L-Cystathionine <=> L-Homocysteine. L-Cystathionine + H2O <=> L-Homocysteine + Ammonia + Pyruvate (R01286, EC 4.4.1.13). Catalysed by cysteine-S-conjugate beta-lyase: metC (F0320_18150); cysteine-S-conjugate beta-lyase: F0320_09205.
(9) L-Homocysteine <=> L-Methionine. 5-Methyltetrahydrofolate + L-Homocysteine <=> Tetrahydrofolate + L-Methionine (R00946, EC 2.1.1.13). Catalysed by 5-methyltetrahydrofolate--homocysteine methyltransferase: metH (F0320_01090). Alternatively: 5-Methyltetrahydropteroyltri-L-glutamate + L-Homocysteine <=> Tetrahydropteroyltri-L-glutamate + L-Methionine (R04405, EC 2.1.1.14). Catalysed by 5-methyltetrahydropteroyltriglutamate--homocysteine methyltransferase: F0320_10285, metE (F0320_20690).

Pimeloyl-ACP biosynthesis, BioC-BioH pathway, malonyl-ACP => pimeloyl-ACP (module M00572, complete in this genome)
(1) Malonyl-[acyl-carrier protein] <=> Malonyl-[acp] methyl ester. S-Adenosyl-L-methionine + Malonyl-[acyl-carrier protein] <=> S-Adenosyl-L-homocysteine + Malonyl-[acp] methyl ester (R09543, EC 2.1.1.197). Catalysed by malonyl-CoA O-methyltransferase: bioC (F0320_06170).
(2) Malonyl-[acp] methyl ester <=> 3-Ketoglutaryl-[acp] methyl ester. Malonyl-[acp] methyl ester + Malonyl-[acyl-carrier protein] <=> 3-Ketoglutaryl-[acp] methyl ester + CO2 + Acyl-carrier protein (R10115, EC 2.3.1.179, 2.3.1.41). Catalysed by 3-oxoacyl-[acyl-carrier-protein] synthase I: fabB, F0320_20260; 3-oxoacyl-[acyl-carrier-protein] synthase II: fabF, F0320_20275.
(3) 3-Ketoglutaryl-[acp] methyl ester <=> 3-Hydroxyglutaryl-[acp] methyl ester. 3-Ketoglutaryl-[acp] methyl ester + NADPH + H+ <=> 3-Hydroxyglutaryl-[acp] methyl ester + NADP+ (R10116, EC 1.1.1.100). Catalysed by 3-oxoacyl-[acyl-carrier protein] reductase: fabG, F0320_20270.
(4) 3-Hydroxyglutaryl-[acp] methyl ester <=> Enoylglutaryl-[acp] methyl ester. 3-Hydroxyglutaryl-[acp] methyl ester <=> Enoylglutaryl-[acp] methyl ester + H2O (R10117, EC 4.2.1.59). Catalysed by 3-hydroxyacyl-[acyl-carrier-protein] dehydratase: fabZ.
(5) Enoylglutaryl-[acp] methyl ester <=> Glutaryl-[acp] methyl ester. Enoylglutaryl-[acp] methyl ester + NADPH + H+ <=> Glutaryl-[acp] methyl ester + NADP+ (R10118, EC 1.3.1.10). Catalysed by enoyl-[acyl-carrier protein] reductase I: fabI.
(6) Glutaryl-[acp] methyl ester <=> 3-Ketopimeloyl-[acp] methyl ester. Glutaryl-[acp] methyl ester + Malonyl-[acyl-carrier protein] <=> 3-Ketopimeloyl-[acp] methyl ester + CO2 + Acyl-carrier protein (R10119, EC 2.3.1.179, 2.3.1.41). Catalysed by 3-oxoacyl-[acyl-carrier-protein] synthase I: fabB, F0320_20260; 3-oxoacyl-[acyl-carrier-protein] synthase II: fabF, F0320_20275.
(7) 3-Ketopimeloyl-[acp] methyl ester <=> 3-Hydroxypimeloyl-[acp] methyl ester. 3-Ketopimeloyl-[acp] methyl ester + NADPH + H+ <=> 3-Hydroxypimeloyl-[acp] methyl ester + NADP+ (R10120, EC 1.1.1.100). Catalysed by 3-oxoacyl-[acyl-carrier protein] reductase: fabG, F0320_20270.
(8) 3-Hydroxypimeloyl-[acp] methyl ester <=> Enoylpimeloyl-[acp] methyl ester. 3-Hydroxypimeloyl-[acp] methyl ester <=> Enoylpimeloyl-[acp] methyl ester + H2O (R10121, EC 4.2.1.59). Catalysed by 3-hydroxyacyl-[acyl-carrier-protein] dehydratase: fabZ.
(9) Enoylpimeloyl-[acp] methyl ester <=> Pimeloyl-[acyl-carrier protein] methyl ester. Enoylpimeloyl-[acp] methyl ester + NADPH + H+ <=> Pimeloyl-[acyl-carrier protein] methyl ester + NADP+ (R10122, EC 1.3.1.10). Catalysed by enoyl-[acyl-carrier protein] reductase I: fabI.
(10) Pimeloyl-[acyl-carrier protein] methyl ester <=> Pimeloyl-[acyl-carrier protein]. Pimeloyl-[acyl-carrier protein] methyl ester + H2O <=> Pimeloyl-[acyl-carrier protein] + Methanol (R09725, EC 3.1.1.85). Catalysed by pimeloyl-[acyl-carrier protein] methyl ester esterase: bioH (F0320_20075).

Riboflavin biosynthesis, plants and bacteria, GTP => riboflavin/FMN/FAD (module M00125, complete in this genome)
(1) GTP <=> 2,5-Diamino-6-(5-phospho-D-ribosylamino)pyrimidin-4(3H)-one. GTP + 4 H2O <=> Formate + 2,5-Diamino-6-(5-phospho-D-ribosylamino)pyrimidin-4(3H)-one + 2 Orthophosphate (R00425, EC 3.5.4.25). Catalysed by GTP cyclohydrolase II: ribA (F0320_11925).
(2) 2,5-Diamino-6-(5-phospho-D-ribosylamino)pyrimidin-4(3H)-one <=> 5-Amino-6-(5'-phosphoribosylamino)uracil. 2,5-Diamino-6-(5-phospho-D-ribosylamino)pyrimidin-4(3H)-one + H2O <=> 5-Amino-6-(5'-phosphoribosylamino)uracil + Ammonia (R03459, EC 3.5.4.26). Catalysed by diaminohydroxyphosphoribosylaminopyrimidine deaminase / 5-amino-6-(5-phosphoribosylamino)uracil reductase: ribD (F0320_04470).
(3) 5-Amino-6-(5'-phosphoribosylamino)uracil <=> 5-Amino-6-(5'-phospho-D-ribitylamino)uracil. 5-Amino-6-(5'-phospho-D-ribitylamino)uracil + NADP+ <=> 5-Amino-6-(5'-phosphoribosylamino)uracil + NADPH + H+ (R03458, EC 1.1.1.193). Catalysed by diaminohydroxyphosphoribosylaminopyrimidine deaminase / 5-amino-6-(5-phosphoribosylamino)uracil reductase: ribD.
(4) 5-Amino-6-(5'-phospho-D-ribitylamino)uracil <=> 5-Amino-6-(1-D-ribitylamino)uracil. 5-Amino-6-(5'-phospho-D-ribitylamino)uracil + H2O <=> 5-Amino-6-(1-D-ribitylamino)uracil + Orthophosphate (R07280, EC 3.1.3.104). Catalysed by FMN hydrolase / 5-amino-6-(5-phospho-D-ribitylamino)uracil phosphatase: F0320_06565; FMN hydrolase / 5-amino-6-(5-phospho-D-ribitylamino)uracil phosphatase: yigB (F0320_20760).
(5) New starting compound: D-Ribulose 5-phosphate <=> L-3,4-Dihydroxybutan-2-one 4-phosphate. D-Ribulose 5-phosphate <=> L-3,4-Dihydroxybutan-2-one 4-phosphate + Formate (R07281, EC 4.1.99.12). Catalysed by 3,4-dihydroxy 2-butanone 4-phosphate synthase: ribB (F0320_18310).
(6) 5-Amino-6-(1-D-ribitylamino)uracil + L-3,4-Dihydroxybutan-2-one 4-phosphate <=> 6,7-Dimethyl-8-(D-ribityl)lumazine. 5-Amino-6-(1-D-ribitylamino)uracil + L-3,4-Dihydroxybutan-2-one 4-phosphate <=> 6,7-Dimethyl-8-(D-ribityl)lumazine + 2 H2O + Orthophosphate (R04457, EC 2.5.1.78). Catalysed by 6,7-dimethyl-8-ribityllumazine synthase: ribE (F0320_04475).
(7) 6,7-Dimethyl-8-(D-ribityl)lumazine <=> Riboflavin. 2 6,7-Dimethyl-8-(D-ribityl)lumazine <=> Riboflavin + 5-Amino-6-(1-D-ribitylamino)uracil (R00066, EC 2.5.1.9). Catalysed by riboflavin synthase: F0320_08990.
(8) Riboflavin <=> FMN. ATP + Riboflavin <=> ADP + FMN (R00549, EC 2.7.1.26). Catalysed by riboflavin kinase / FMN adenylyltransferase: ribF (F0320_03045).
(9) FMN <=> FAD. ATP + FMN <=> Diphosphate + FAD (R00161, EC 2.7.7.2). Catalysed by riboflavin kinase / FMN adenylyltransferase: ribF.

Menaquinone biosynthesis, chorismate (+ polyprenyl-PP) => menaquinol (module M00116, complete in this genome)
(1) Chorismate <=> Isochorismate (R01717, EC 5.4.4.2). Catalysed by isochorismate synthase: entC (F0320_05360); menaquinone-specific isochorismate synthase: menF (F0320_14945).
(2) Isochorismate <=> 2-Succinyl-5-enolpyruvyl-6-hydroxy-3-cyclohexene-1-carboxylate. Isochorismate + 2-Oxoglutarate <=> 2-Succinyl-5-enolpyruvyl-6-hydroxy-3-cyclohexene-1-carboxylate + CO2 (R08165, EC 2.2.1.9). Catalysed by 2-succinyl-5-enolpyruvyl-6-hydroxy-3-cyclohexene-1-carboxylate synthase: menD (F0320_14940).
(3) 2-Succinyl-5-enolpyruvyl-6-hydroxy-3-cyclohexene-1-carboxylate <=> (1R,6R)-6-Hydroxy-2-succinylcyclohexa-2,4-diene-1-carboxylate. 2-Succinyl-5-enolpyruvyl-6-hydroxy-3-cyclohexene-1-carboxylate <=> (1R,6R)-6-Hydroxy-2-succinylcyclohexa-2,4-diene-1-carboxylate + Pyruvate (R08166, EC 4.2.99.20). Catalysed by 2-succinyl-6-hydroxy-2,4-cyclohexadiene-1-carboxylate synthase: menH (F0320_14935).
(4) (1R,6R)-6-Hydroxy-2-succinylcyclohexa-2,4-diene-1-carboxylate <=> 2-Succinylbenzoate. 2-Succinylbenzoate + H2O <=> (1R,6R)-6-Hydroxy-2-succinylcyclohexa-2,4-diene-1-carboxylate (R04031, EC 4.2.1.113). Catalysed by o-succinylbenzoate synthase: menC (F0320_14925).
(5) 2-Succinylbenzoate <=> 2-Succinylbenzoyl-CoA. ATP + 2-Succinylbenzoate + CoA <=> AMP + Diphosphate + 2-Succinylbenzoyl-CoA (R04030, EC 6.2.1.26). Catalysed by o-succinylbenzoate---CoA ligase: menE (F0320_14920).
(6) 2-Succinylbenzoyl-CoA <=> 1,4-Dihydroxy-2-naphthoyl-CoA. 2-Succinylbenzoyl-CoA <=> 1,4-Dihydroxy-2-naphthoyl-CoA + H2O (R07263, EC 4.1.3.36). Catalysed by naphthoate synthase: menB (F0320_14930).
(7) 1,4-Dihydroxy-2-naphthoyl-CoA <=> 1,4-Dihydroxy-2-naphthoate. 1,4-Dihydroxy-2-naphthoyl-CoA + H2O <=> 1,4-Dihydroxy-2-naphthoate + CoA (R07262, EC 3.1.2.28). Catalysed by 1,4-dihydroxy-2-naphthoyl-CoA hydrolase: menI (F0320_08815).
(8) 1,4-Dihydroxy-2-naphthoate + all-trans-Polyprenyl diphosphate <=> Demethylmenaquinol. all-trans-Polyprenyl diphosphate + 1,4-Dihydroxy-2-naphthoate <=> Demethylmenaquinol + Diphosphate + CO2 (R10757, EC 2.5.1.74). Catalysed by 1,4-dihydroxy-2-naphthoate polyprenyltransferase: menA (F0320_21190).
(9) Demethylmenaquinol <=> Menaquinol. Demethylmenaquinol + S-Adenosyl-L-methionine <=> Menaquinol + S-Adenosyl-L-homocysteine (R09736, EC 2.1.1.163). Catalysed by demethylmenaquinone methyltransferase / 2-methoxy-6-polyprenyl-1,4-benzoquinol methylase: ubiE (F0320_20670).

Ubiquinone biosynthesis, prokaryotes, chorismate (+ polyprenyl-PP) => ubiquinol (module M00117, complete in this genome)
(1) Chorismate <=> 4-Hydroxybenzoate. 4-Hydroxybenzoate + Pyruvate <=> Chorismate (R01302, EC 4.1.3.40). Catalysed by chorismate lyase: ubiC (F0320_01190).
(2) 4-Hydroxybenzoate + all-trans-Polyprenyl diphosphate <=> 4-Hydroxy-3-polyprenylbenzoate. all-trans-Polyprenyl diphosphate + 4-Hydroxybenzoate <=> 4-Hydroxy-3-polyprenylbenzoate + Diphosphate (R05000, EC 2.5.1.39). Catalysed by 4-hydroxybenzoate polyprenyltransferase: ubiA (F0320_01195).
(3) 4-Hydroxy-3-polyprenylbenzoate <=> 2-Polyprenylphenol. 2-Polyprenylphenol + CO2 <=> 4-Hydroxy-3-polyprenylbenzoate (R04985, EC 4.1.1.98). Catalysed by 4-hydroxy-3-polyprenylbenzoate decarboxylase: ubiD (F0320_20630); flavin prenyltransferase: F0320_15185, F0320_17130.
